Nucleotide salvage pathway in Pseudomonas aeruginosa LESB58
Subsystem of AGORA2 Pseudomonas aeruginosa LESB58, a genome-scale metabolic model of Pseudomonas aeruginosa LESB58, version 2.01. It holds 5 reactions and 9 genes.
Reactions are grouped by the subsystem they have in other AGORA2 strains.

reaction | equation | compartment | EC | gene rule | PMID
Adenine Phosphoribosyltransferase | Adenine + 5-Phospho-alpha-D-ribose 1-diphosphate => AMP + Diphosphate | cytoplasm | 2.4.2.7, 2.4.2.8 | PLES_RS19570 or WP_003087259.1 | -
Guanine Phosphoribosyltransferase | Guanine + 5-Phospho-alpha-D-ribose 1-diphosphate => GMP + Diphosphate | cytoplasm | 2.4.2.22, 2.4.2.7, 2.4.2.8 | PLES_RS25875 or WP_003094967.1 | -
Hypoxanthine Phosphoribosyltransferase (Hypoxanthine) | Hypoxanthine + 5-Phospho-alpha-D-ribose 1-diphosphate => IMP + Diphosphate | cytoplasm | 2.4.2.8 | WP_003094967.1 or PLES_RS25875 | -
Uracil-5-carboxylate carboxy-lyase | proton + Uracil 5-carboxylate <=> Carbon dioxide + uracil | cytoplasm | - | WP_012614607.1 or PLES_RS27220 | -
uracil phosphoribosyltransferase | 5-Phospho-alpha-D-ribose 1-diphosphate + uracil => Diphosphate + UMP | cytoplasm | 2.4.2.9 | (WP_003094968.1 or PLES_RS02055 or PLES_RS25880) and PLES_RS02055 | -

Genes: PLES_RS19570, WP_003087259.1, PLES_RS25875, WP_003094967.1, WP_012614607.1, PLES_RS27220, WP_003094968.1, PLES_RS02055, PLES_RS25880